One subsystem of model_Cauris2020 (icakin/Candidas), a genome-scale metabolic model of an organism or community that the file does not name: 3 reactions and 1 gene.

1. S-Adenosyl-L-methionine + Dopamine <=> S-Adenosyl-L-homocysteine + 3-Methoxytyramine, EC 2.1.1.6
   C00019_S-Adenosyl-L-methionine + C03758_Dopamine <=> C05587_3-Methoxytyramine + C00021_S-Adenosyl-L-homocysteine  (cytoplasmic)
   Genes: CJI97_002756

2. Dopaquinone <=> 2-Carboxy-2,3-dihydro-5,6-dihydroxyindole
   C00822_Dopaquinone <=> C05604_2-Carboxy-2,3-dihydro-5,6-dihydroxyindole  (cytoplasmic)

3. 2-Carboxy-2,3-dihydro-5,6-dihydroxyindole + Betalamic acid <=> Betanidin + H2O
   C08538_Betalamic acid + C05604_2-Carboxy-2,3-dihydro-5,6-dihydroxyindole <=> C08539_Betanidin + C00001  (cytoplasmic)

Subsystem: Betalain biosynthesis